One subsystem of Path2Models BMID000000141323, a genome-scale metabolic model of Streptococcus pasteurianus (strain ATCC 43144 / JCM 5346 / CDC 1723-81): 3 reactions and 4 genes.
The model assigns no subsystems; reactions are grouped by the KEGG pathway of their KEGG reaction, so a group may be only a fragment of its pathway. Arrows are two-way because the pipeline did not curate directions.

reaction | equation | compartment | EC | gene rule | PMID
retinol:NAD+ oxidoreductase | H(+) + NADH(2-) + retinal ⇌ all-trans-retinol + NAD(+) | intracellular | 1.1.1.1, 1.1.1.105 | SGPB_1764 | -
retinol: NADP+ oxidoreductase | H(+) + retinal + NADPH ⇌ all-trans-retinol + NADP(+) | intracellular | 1.1.1.-, 1.1.1.105, 1.1.1.300 | SGPB_1764 | -
retinyl-palmitate palmitohydrolase | H2O + all-trans-retinyl palmitate ⇌ H(+) + palmitate + all-trans-retinol | intracellular | 3.1.1.-, 3.1.1.1, 3.1.1.13, 3.1.1.21, 3.1.1.3, 3.1.1.64 | MetaCyc_GJYA_731_MONOMER or MetaCyc_GJYA_2037_MONOMER or MetaCyc_GJYA_1141_MONOMER | -

Genes: SGPB_1764, MetaCyc_GJYA_731_MONOMER, MetaCyc_GJYA_2037_MONOMER, MetaCyc_GJYA_1141_MONOMER

Subsystem: Retinol metabolism